One subsystem of 774.13 (emmamglass/Bacterial_Pathogens_GENRE_Database), a genome-scale metabolic model of Bartonella bacilliformis: 3 reactions and 1 gene.
The model file names no subsystems; reactions are grouped by the subsystem or pathway that their identifiers have in BiGG, VMH, KEGG or MetaCyc, so a group may be only a fragment of its pathway.
Identifiers like bbk:BARBAKC583_0526 are KEGG genes, often of other species, which seem to stand in for this genome's matching genes.

1. Prephytoene-Diphosphate Synthase, EC 2.5.1.32, 2.5.1.99
   2 Geranylgeranyl diphosphate -> PPi + H+ + Prephytoene diphosphate  (cytosol)
   Genes: bbk:BARBAKC583_0526

2. Prephytoene-Diphosphate Synthase, EC 2.5.1.32
   Prephytoene diphosphate <-> 15-cis-Phytoene + PPi + H+  (cytosol)
   Genes: bbk:BARBAKC583_0526

3. PSase, EC 2.5.1.32
   Prephytoene diphosphate <-> Phytoene + PPi + H+  (cytosol)
   Genes: bbk:BARBAKC583_0526

Subsystem: Carotenoid biosynthesis